EMBL GEMs Cohnella laeviribosi DSM 21336: Murein Biosynthesis
Organism: Cohnella laeviribosi DSM 21336
8 reactions and 5 genes.
The model file names no subsystems; reactions are grouped by the subsystem or pathway that their identifiers have in BiGG, VMH, KEGG or MetaCyc, so a group may be only a fragment of its pathway.

1. N-Acetylneuraminate pyruvate-lyase, EC 2.5.1.56
   N-Acetyl-D-mannosamine + H2O + Phosphoenolpyruvate → N-Acetylneuraminate + Phosphate  (cytosol)
   Genes: WP_019005313.1

2. Murein D,D-carboxypeptidase (murein5p3p) (periplasm), EC 3.4.16.4
   H2O + Two linked disacharide pentapeptide and tripeptide murein units (uncrosslinked, middle of chain) → D-Alanine + Two linked disacharide tetrapeptide and tripeptide murein units (uncrosslinked, middle of chain)  (periplasm)
   Genes: WP_019003901.1

3. Murein polymerizing transglycosylase
   2 Undecaprenyl-diphospho-N-acetylmuramoyl-(N-acetylglucosamine)-L-ala-D-glu-meso-2,6-diaminopimeloyl-D-ala-D-ala [cytosol] → 2 H+ [cytosol] + 2 Undecaprenyl diphosphate [cytosol] + Two linked disacharide pentapeptide murein units (uncrosslinked, middle of chain) [periplasm]
   Genes: WP_019005192.1 or WP_019006028.1

4. Murein crosslinking transpeptidase 1A:(A2pm->D-ala) (periplasm)
   Two linked disacharide pentapeptide murein units (uncrosslinked, middle of chain) → D-Alanine + Two disacharide linked murein units, pentapeptide crosslinked tetrapeptide (A2pm->D-ala) (middle of chain)  (periplasm)
   Genes: WP_019005572.1

5. Murein D,D-carboxypeptidase (murein5px4p) (periplasm), EC 3.4.16.4
   H2O + Two disacharide linked murein units, pentapeptide crosslinked tetrapeptide (A2pm->D-ala) (middle of chain) → D-Alanine + Two disacharide linked murein units, tetrapeptide corsslinked tetrapeptide (A2pm->D-ala) (middle of chain)  (periplasm)
   Genes: WP_019003901.1

6. Murein crosslinking transpeptidase 1B:(A2pm->A2pm) (periplasm)
   Two linked disacharide pentapeptide murein units (uncrosslinked, middle of chain) → D-Alanyl-D-alanine + Two disacharide linked murein units, pentapeptide corsslinked tripeptide (A2pm->A2pm) (middle of chain)  (periplasm)
   Genes: WP_019005572.1

7. Murein D,D-carboxypeptidase (murein5p5p) (periplasm), EC 3.4.16.4
   H2O + Two linked disacharide pentapeptide murein units (uncrosslinked, middle of chain) → D-Alanine + Two linked disacharide pentapeptide and tetrapeptide murein units (uncrosslinked, middle of chain)  (periplasm)
   Genes: WP_019003901.1

8. Murein D,D-carboxypeptidase (murein5p4p) (periplasm), EC 3.4.16.4
   H2O + Two linked disacharide pentapeptide and tetrapeptide murein units (uncrosslinked, middle of chain) → D-Alanine + Two linked disacharide tetrapeptide murein units (uncrosslinked, middle of chain)  (periplasm)
   Genes: WP_019003901.1